Others in Enterococcus faecalis ATCC 19433
Subsystem of AGORA2 Enterococcus faecalis ATCC 19433, a genome-scale metabolic model of Enterococcus faecalis ATCC 19433, version 2.01. It holds 3 reactions and 6 genes.

reaction | equation | compartment | EC | gene rule | PMID
TMPH: Trimetaphosphate hydrolase | Water + Trimetaphosphate <-> proton + triphosphate(5-) | cytosol | - | WP_002389647.1 | -
TPRDPCOAS: triphosphoribosyl-dephospho-CoA synthase | ATP + Dephospho-CoA + proton <-> Adenine + 2-(5-triphosphoribosyl)-3-dephospho-CoA | cytosol | - | WP_002356624.1 or WP_002355212.1 or WMC_RS11120 or WMC_RS14295 | -
TRDOXOX: Peptide-methionine thioredoxin-disulfide S-oxidoreductase | Water + Peptide-L-methionine + Oxidized thioredoxin <-> Peptide-L-methionine (R)-S-oxide + Reduced thioredoxin | cytosol | - | WMC_RS17110 | -